One subsystem of Negativibacillus_faecipullorum_corn_gapFilled_adapted (ParkinsonLab/Chicken_microbiome), a genome-scale metabolic model of an organism or community that the file does not name: 8 reactions and 2 genes.

1. 3alpha-Hydroxy-5beta-cholanate:NAD+ oxidoreductase, EC 1.1.1.52
   NAD + Lithocholate <=> H+ + NADH + 3-Oxo-5beta-cholanate  (cytosol)
   Genes: k141_1327_1388_3

2. 3beta-hydroxycholanate 3-dehydrogenase (NAD+) forming isoLCA, EC 1.1.1.391
   NAD + Isolithocholate <=> H+ + NADH + 3-Oxo-5beta-cholanate  (cytosol)
   Genes: k141_801_1166_1948

3. 3,7,12-trioxo-5beta-cholanate dehydrogenase, EC 1.1.1.52
   NAD + Cholate <=> H+ + NADH + (5beta,7alpha,12alpha)-7,12-dihydroxy-3-oxocholan-24-oate  (cytosol)
   Genes: k141_1327_1388_3

4. 3beta-hydroxysteroid dehydrogenase, EC 1.1.1.391
   H+ + NADH + (5beta,7alpha,12alpha)-7,12-dihydroxy-3-oxocholan-24-oate <=> NAD + (3beta,5beta,7alpha,12alpha)-3,7,12-trihydroxycholan-24-oate  (cytosol)
   Genes: k141_801_1166_1948

5. 3beta-hydroxycholanate 3-dehydrogenase (NAD+) forming isoDCA, EC 1.1.1.391
   NAD + 3beta,12alpha-dihydroxy-5beta-cholan-24-oate <=> H+ + NADH + (5beta,12alpha)-12-hydroxy-3-oxocholan-24-oate  (cytosol)
   Genes: k141_801_1166_1948

6. 3alpha-hydroxycholanate dehydrogenase (NAD+) utilizing DCA, EC 1.1.1.52
   NAD + Deoxycholate <=> H+ + NADH + (5beta,12alpha)-12-hydroxy-3-oxocholan-24-oate  (cytosol)
   Genes: k141_1327_1388_3

7. 3-alpha hydroxysteroid dehydrogenase, NAD+ dependent, EC 1.1.1.52
   NAD [cytosol] + Cholate [extracellular space] <=> H+ [cytosol] + NADH [cytosol] + (5beta,7alpha,12alpha)-7,12-dihydroxy-3-oxocholan-24-oate [extracellular space]
   Genes: k141_1327_1388_3

8. 3-beta hydroxysteroid dehydrogenase, NAD+ dependent, EC 1.1.1.391
   H+ [cytosol] + NADH [cytosol] + (5beta,7alpha,12alpha)-7,12-dihydroxy-3-oxocholan-24-oate [extracellular space] <=> NAD [cytosol] + (3beta,5beta,7alpha,12alpha)-3,7,12-trihydroxycholan-24-oate [extracellular space]
   Genes: k141_801_1166_1948

Subsystem: bile acids 3-O-epimerization